Alanine, aspartate and glutamate metabolism in Bacteroides xylanisolvens
Subsystem of 371601.815 (emmamglass/ProbioticsAndWomensHealth), a genome-scale metabolic model of Bacteroides xylanisolvens. It holds 18 reactions and 38 genes.
The model file names no subsystems; reactions are grouped by the subsystem or pathway that their identifiers have in BiGG, VMH, KEGG or MetaCyc, so a group may be only a fragment of its pathway.
The model names genes by KEGG entries, such as clj:CLJU_c21390. These are probably homologs, not this organism's own genes.

1. 2-Oxosuccinamate amidohydrolase, EC 3.5.1.-, 3.5.1.3
   2-Oxosuccinamate + H2O ⇌ NH3 + Oxaloacetate  (cytosol)
   Genes: clj:CLJU_c21390 or cthm:CFE_0449 or bxy:BXY_42510

2. 2-oxoglutarate-glutamate aminotransferase, EC 2.6.1.1
   2-Oxoglutarate + L-Aspartate ⇌ L-Glutamate + Oxaloacetate  (cytosol)
   Genes: bxy:BXY_44850 or bcae:A4V03_14670 or metf:CFE53_03530 or tro:trd_A0452

3. Glutamate-Ammonia Ligase, EC 6.3.1.2
   L-Glutamate + ATP + NH3 → L-Glutamine + ADP + Phosphate + H+  (cytosol)
   Genes: bcae:A4V03_10200 or bxy:BXY_06150 or boa:Bovatus_04582

4. GLUN, EC 3.5.1.2, 3.5.1.38, 6.3.5.4
   H2O + L-Glutamine → NH3 + L-Glutamate  (cytosol)
   Genes: bxy:BXY_16730 or haxi:HAALTHF_04080n or bxy:BXY_01210 or bxy:BXY_47490 or bxy:BXY_01200

5. Glucosamine--Fructose-6-Phosphate Aminotransferase (Isomerizing), EC 2.6.1.16
   L-Glutamine + D-fructose-6-phosphate ⇌ L-Glutamate + D-Glucosamine phosphate  (cytosol)
   Genes: bun:Bun01g_12670 or bxy:BXY_01180

6. GOGAT, EC 1.4.1.13
   NADP + 2 L-Glutamate ⇌ NADPH + 2-Oxoglutarate + L-Glutamine + H+  (cytosol)
   Genes: bcae:A4V03_10155 or bxy:BXY_01160 or bxy:BXY_34240 or bbay:A4V04_07485

7. Glutamate Dehydrogenase 2, EC 1.4.1.3, 1.4.1.4
   H2O + NADP + L-Glutamate ⇌ NADPH + NH3 + 2-Oxoglutarate + H+  (cytosol)
   Genes: bcae:A4V03_10155 or bxy:BXY_12960 or bxy:BXY_12860 or bxy:BXY_01160 or bxy:BXY_34240 or mbj:KQ51_01037 or bbay:A4V04_07485

8. 2-Oxoglutaramate amidohydrolase, EC 3.5.1.-, 3.5.1.111, 3.5.1.3
   2-Oxoglutaramate + H2O ⇌ NH3 + 2-Oxoglutarate  (cytosol)
   Genes: clj:CLJU_c21390 or cthm:CFE_0449 or bxy:BXY_42510

9. AS, EC 6.3.5.4
   H2O + ATP + L-Aspartate + L-Glutamine → PPi + AMP + L-Glutamate + 2 H+ + L-Asparagine  (cytosol)
   Genes: bcae:A4V03_10165 or ccro:CMC5_017220

10. GLUDC, EC 4.1.1.15
   L-Glutamate + H+ → GABA + CO2  (cytosol)
   Genes: bxy:BXY_16740

11. ASNN, EC 3.5.1.1, 3.5.1.38
   L-Asparagine + H2O → NH3 + L-Aspartate  (cytosol)
   Genes: boa:Bovatus_02827 or bxy:BXY_09900 or bxy:BXY_00880

12. ARGSS, EC 6.3.4.5
   L-Aspartate + ATP + Citrulline → L-Argininosuccinate + PPi + AMP + 2 H+  (cytosol)
   Genes: bxy:BXY_48120 or bbl:BLBBGE_313

13. 2-(Nomega-L-arginino)succinate arginine-lyase (fumarate-forming), EC 4.3.2.1
   L-Argininosuccinate ⇌ L-Arginine + Fumarate  (cytosol)
   Genes: bxy:BXY_47940

14. L-Aspartate ammonia-lyase, EC 3.5.1.38, 4.3.1.1
   L-Aspartate ⇌ NH3 + Fumarate  (cytosol)
   Genes: bxy:BXY_18810

15. L-Aspartate:ammonia ligase (AMP-forming), EC 6.3.1.1, 6.3.5.4
   ATP + NH3 + L-Aspartate → PPi + AMP + 2 H+ + L-Asparagine  (cytosol)
   Genes: bxy:BXY_11580

16. L-ASPARTATE-OXIDASE-RXN, EC 1.4.3.16, 1.4.3.2
   H2O + O2 + L-Aspartate → NH3 + H2O2 + Oxaloacetate  (cytosol)
   Genes: bxy:BXY_23260

17. L-Aspartate 4-Carboxy-Lyase (L-Alanine-Forming), EC 4.1.1.12
   L-Aspartate + H+ → CO2 + L-Alanine  (cytosol)
   Genes: boa:Bovatus_00911

18. L-Alanine:NAD+ oxidoreductase (deaminating), EC 1.4.1.1
   H2O + NAD + L-Alanine ⇌ NADH + NH3 + Pyruvate + H+  (cytosol)
   Genes: bxy:BXY_45760

Genes: bcae:A4V03_10200, bxy:BXY_06150, boa:Bovatus_04582, bxy:BXY_16730, haxi:HAALTHF_04080n, bxy:BXY_01210, bxy:BXY_47490, bxy:BXY_01200, bxy:BXY_48120, bbl:BLBBGE_313, bxy:BXY_44850, bcae:A4V03_14670, metf:CFE53_03530, tro:trd_A0452, bxy:BXY_18810, boa:Bovatus_02827, bxy:BXY_09900, bxy:BXY_00880, bxy:BXY_11580, bun:Bun01g_12670, bxy:BXY_01180, bcae:A4V03_10155, bxy:BXY_01160, bxy:BXY_34240, bbay:A4V04_07485, bxy:BXY_12960, bxy:BXY_12860, mbj:KQ51_01037, bxy:BXY_16740, bcae:A4V03_10165, ccro:CMC5_017220, bxy:BXY_23260, bxy:BXY_45760, boa:Bovatus_00911, clj:CLJU_c21390, cthm:CFE_0449, bxy:BXY_42510, bxy:BXY_47940